AGORA2 Streptococcus pneumoniae GA19101: Glycine, serine, alanine, and threonine metabolism
Organism: Streptococcus pneumoniae GA19101
11 reactions and 9 genes.

- L-aspartate + ATP => 4-Phospho-L-aspartate + ADP in the cytosol. aspartate kinase, irreversible, encoded by 760798.3.368.peg.
- L-Aspartate 4-semialdehyde + NADP+ + phosphate <=> 4-Phospho-L-aspartate + H+ + NADPH in the cytosol. aspartate-semialdehyde dehydrogenase (EC 1.2.1.11), encoded by 760798.3.917_2.peg. MetaNetX MNXR832.
- L-homoserine + NAD+ <=> L-Aspartate 4-semialdehyde + H+ + NADH in the cytosol. homoserine dehydrogenase (NADH) (EC 1.1.1.3), encoded by 760798.3.1291.peg. MetaNetX MNXR3044.
- L-homoserine + NADP+ <=> L-Aspartate 4-semialdehyde + H+ + NADPH in the cytosol. homoserine dehydrogenase (NADPH) (EC 1.1.1.3), encoded by 760798.3.1291.peg. MetaNetX MNXR3045.
- ATP + L-homoserine => ADP + H+ + O-phosphonato-L-homoserine(2-) in the cytosol. homoserine kinase (EC 2.7.1.39), encoded by 760798.3.1290_6.peg. Rhea 13988; KEGG R01771; MetaNetX MNXR100737.
- H2O + O-phosphonato-L-homoserine(2-) => phosphate + L-threonine in the cytosol. Threonine Synthase (EC 4.2.3.1), encoded by 760798.3.1963.peg. KEGG R01466; MetaNetX MNXR104846.
- L-threonine => 2-Oxobutanoate + Ammonium in the cytosol. L-Threonine Deaminase (EC 4.3.1.19), encoded by 760798.3.402_3.peg. KEGG R00996; MetaNetX MNXR104714.
- 3-Phospho-D-glycerate + NAD+ <=> 3-phosphonatooxypyruvate(3-) + H+ + NADH in the cytosol. 3-Phospho-D-glycerateNAD+ 2-oxidoreductase (EC 1.1.1.95), no gene assigned. MetaNetX MNXR4184.
- 3-phosphonatooxypyruvate(3-) + L-glutamate => 2-Oxoglutarate + O-Phospho-L-serine in the cytosol. Phosphoserine Transaminase (EC 2.6.1.52), no gene assigned. Rhea 14332; KEGG R04173; MetaNetX MNXR103225.
- H2O + O-Phospho-L-serine => phosphate + L-serine in the cytosol. Phosphoserine Phosphatase (L-Serine) (EC 3.1.3.3), encoded by 760798.3.1042_4.peg or 760798.3.1043_4.peg. Rhea 21211; KEGG R00582; MetaNetX MNXR103260.
- L-serine + 5,6,7,8-Tetrahydrofolate <=> Glycine + H2O + 5,10-Methylenetetrahydrofolate in the cytosol. Glycine Hydroxymethyltransferase, Reversible (EC 2.1.2.1), encoded by 760798.3.926.peg. Rhea 15484; KEGG R00945; MetaNetX MNXR100142.